LF82 (PaulineGHG/aucomana): NAD salvage pathway II (PNC IV cycle)
Organism: an organism or community that the file does not name
4 reactions and 3 genes.

- NAD+ + H2O -> AMP + β-nicotinamide D-ribonucleotide + 2 H+ in the cytosol. NadH pyrophosphatase, encoded by LF82_1530.
- H+ + β-nicotinate D-ribonucleotide + ATP -> nicotinate adenine dinucleotide + diphosphate in the cytosol. Nicotinate-nucleotide adenylyltransferase, encoded by LF82_1435.
- ATP + L-glutamine + nicotinate adenine dinucleotide + H2O -> H+ + L-glutamate + AMP + diphosphate + NAD+ in the cytosol. NH(3)-dependent Nad(+) synthetase, encoded by LF82_1436.
- nicotinate adenine dinucleotide + ammonium + ATP -> AMP + diphosphate + NAD+ + H+ in the cytosol. NH(3)-dependent Nad(+) synthetase, encoded by LF82_1436.